superpathway of chorismate metabolism in Levilactobacillus spicheri DSM 15429
Subsystem of Lactobacillus spicheri DSM 15429 (Tjmoutinho/Lactobacillus), a genome-scale metabolic model of Levilactobacillus spicheri DSM 15429. It holds 3 reactions and 1 gene.
The model file names no subsystems; reactions are grouped by the subsystem or pathway that their identifiers have in BiGG, VMH, KEGG or MetaCyc, so a group may be only a fragment of its pathway.

reaction | equation | compartment | EC | gene rule | PMID
GTP 7,8-8,9-dihydrolase | H2O + GTP => Formate + H+ + 7,8-Dihydroneopterin 3'-triphosphate | cytosol | 3.5.4.16 | 1423805_._4_._peg_._466 | -
1,4-dihydroxy-2-naphthoate octaprenyltransferase | 1-4-Dihydroxy-2-naphthoate + Farnesylfarnesylgeraniol => CO2 + PPi + 2-Demethylmenaquinol 8 | cytosol | 2.5.1.74 | - | -
S-adenosylmethione:2-demthylmenaquinole methyltransferase (menaquinone 8) | S-Adenosyl-L-methionine + 2-Demethylmenaquinol 8 => S-Adenosyl-homocysteine + H+ + Menaquinol 8 | cytosol | 2.1.1.163 | - | -